Pathway: Butanoate metabolism - Citrobacter sp. LUTT5
KEGG pathway citr00650
Organism: Citrobacter sp. LUTT5 (Prokaryotes > Bacteria > Enterobacteria > Citrobacter)
Derived from the reference map by orthology, which does not show that the pathway is active here.
Only part of this genome's gene assignments is listed here.
Class: Metabolism > Carbohydrate metabolism

GABA (gamma-Aminobutyrate) shunt (module M00027, partly present)
1) L-Glutamate => 4-Aminobutanoate. Reaction R00261.
2) 4-Aminobutanoate <=> Succinate semialdehyde. 4-Aminobutanoate + 2-Oxoglutarate <=> Succinate semialdehyde + L-Glutamate (R01648, EC 2.6.1.19). Catalysed by 4-aminobutyrate aminotransferase: GUC46_12810; 4-aminobutyrate aminotransferase / (S)-3-amino-2-methylpropionate transaminase / 5-aminovalerate transaminase: gabT (GUC46_05370).
3) Succinate semialdehyde => Succinate. Succinate semialdehyde + NAD+ + H2O <=> Succinate + NADH + H+ (R00713, EC 1.2.1.16, 1.2.1.24). Catalysed by succinate-semialdehyde dehydrogenase / glutarate-semialdehyde dehydrogenase: gabD (GUC46_05375); succinate-semialdehyde dehydrogenase: GUC46_12090. Alternatively: Succinate semialdehyde + NADP+ + H2O <=> Succinate + NADPH + H+ (R00714, EC 1.2.1.16, 1.2.1.79). Catalysed by succinate-semialdehyde dehydrogenase / glutarate-semialdehyde dehydrogenase: gabD; succinate-semialdehyde dehydrogenase: GUC46_12090.

Further reactions
* Acetyl-CoA <=> Acetoacetyl-CoA. 2 Acetyl-CoA <=> CoA + Acetoacetyl-CoA (R00238, EC 2.3.1.9). Catalysed by acetyl-CoA C-acetyltransferase: GUC46_04430.
* Acetoacetate <=> Acetoacetyl-CoA. Succinyl-CoA + Acetoacetate <=> Succinate + Acetoacetyl-CoA (R00410, EC 2.8.3.5). Catalysed by 3-oxoacid CoA-transferase subunit B: GUC46_11875.
* Succinate <=> Fumarate. Quinone + Succinate <=> Hydroquinone + Fumarate (R02164, EC 1.3.5.1). Catalysed by succinate dehydrogenase flavoprotein subunit: sdhA (GUC46_16315); succinate dehydrogenase iron-sulfur subunit: sdhB (GUC46_16310); succinate dehydrogenase cytochrome b subunit: sdhC (GUC46_16325); succinate dehydrogenase membrane anchor subunit: sdhD (GUC46_16320); succinate dehydrogenase flavoprotein subunit: frdA (GUC46_21605); succinate dehydrogenase subunit C: frdC (GUC46_21615); succinate dehydrogenase subunit D: frdD (GUC46_21620).
* Pyruvate => Acetyl-CoA. Acetyl-CoA + Formate <=> CoA + Pyruvate (R00212, EC 2.3.1.54). Catalysed by formate C-acetyltransferase: pflB (GUC46_02905), pflB (GUC46_15425).
* Pyruvate => (S)-2-Acetolactate. (S)-2-Acetolactate + CO2 <=> 2 Pyruvate (R00226, EC 2.2.1.6). Catalysed by acetolactate synthase I/III small subunit: ilvN (GUC46_00120), ilvN (GUC46_19885); acetolactate synthase II small subunit: ilvM (GUC46_23625).
* Pyruvate => Acetyl-CoA. 2 Reduced ferredoxin + Acetyl-CoA + CO2 + 2 H+ <=> 2 Oxidized ferredoxin + Pyruvate + CoA (R01196, EC 1.2.7.1). Catalysed by pyruvate-ferredoxin/flavodoxin oxidoreductase: nifJ (GUC46_11305).
* Butanal => Butanoyl-CoA. Butanal + CoA + NAD+ <=> Butanoyl-CoA + NADH + H+ (R01172, EC 1.2.1.10). Catalysed by acetaldehyde dehydrogenase / alcohol dehydrogenase: adhE (GUC46_10775).
* Crotonoyl-CoA => Butanoyl-CoA. Butanoyl-CoA + NAD+ <=> Crotonoyl-CoA + NADH + H+ (R01171, EC 1.3.1.44). Catalysed by enoyl-[acyl-carrier protein] reductase / trans-2-enoyl-CoA reductase (NAD+): fabV (GUC46_23605).
* Crotonoyl-CoA <=> (S)-3-Hydroxybutanoyl-CoA. (S)-3-Hydroxybutanoyl-CoA <=> Crotonoyl-CoA + H2O (R03026, EC 4.2.1.17). Catalysed by enoyl-CoA hydratase: GUC46_14425; 3-hydroxyacyl-CoA dehydrogenase / enoyl-CoA hydratase / 3-hydroxybutyryl-CoA epimerase: fadJ (GUC46_07350); 3-hydroxyacyl-CoA dehydrogenase / enoyl-CoA hydratase / 3-hydroxybutyryl-CoA epimerase / enoyl-CoA isomerase: fadB (GUC46_23265).
* (S)-3-Hydroxybutanoyl-CoA <=> Acetoacetyl-CoA. (S)-3-Hydroxybutanoyl-CoA + NAD+ <=> Acetoacetyl-CoA + NADH + H+ (R01975, EC 1.1.1.35). Catalysed by 3-hydroxyacyl-CoA dehydrogenase / enoyl-CoA hydratase / 3-hydroxybutyryl-CoA epimerase: fadJ; 3-hydroxyacyl-CoA dehydrogenase / enoyl-CoA hydratase / 3-hydroxybutyryl-CoA epimerase / enoyl-CoA isomerase: fadB.
* (S)-3-Hydroxybutanoyl-CoA <=> (R)-3-Hydroxybutanoyl-CoA (R03276, EC 5.1.2.3). Catalysed by 3-hydroxyacyl-CoA dehydrogenase / enoyl-CoA hydratase / 3-hydroxybutyryl-CoA epimerase: fadJ; 3-hydroxyacyl-CoA dehydrogenase / enoyl-CoA hydratase / 3-hydroxybutyryl-CoA epimerase / enoyl-CoA isomerase: fadB.
* 4-Hydroxybutanoic acid <=> Succinate semialdehyde. 4-Hydroxybutanoic acid + NAD+ <=> Succinate semialdehyde + NADH + H+ (R01644, EC 1.1.1.61). Catalysed by 4-hydroxybutyrate dehydrogenase / sulfolactaldehyde 3-reductase: yihU (GUC46_23130).
